A KEGG organism pathway
Organism: Prochlorococcus sp. MIT 0801 (Prokaryotes > Bacteria > Cyanobacteriota > Prochlorococcus) (part 1 of 2)
Derived from the reference map by orthology, which does not show that the pathway is active here.

## Reaction sequence 1 (genes listed for only part of it)
Step 1: Geranylgeranyl diphosphate <=> Prephytoene diphosphate. 2 Geranylgeranyl diphosphate <=> Diphosphate + Prephytoene diphosphate (R02065, EC 2.5.1.32). Catalysed by 15-cis-phytoene synthase: EW15_0230.
Step 2: Prephytoene diphosphate <=> 15-cis-Phytoene. Prephytoene diphosphate <=> Diphosphate + 15-cis-Phytoene (R04218, EC 2.5.1.32). Catalysed by 15-cis-phytoene synthase: EW15_0230.
Step 3: 15-cis-Phytoene <=> 15,9'-dicis-Phytofluene. 15-cis-Phytoene + Plastoquinone <=> 15,9'-dicis-Phytofluene + Plastoquinol (R09653, EC 1.3.5.5). Catalysed by 15-cis-phytoene desaturase: EW15_0231.
Step 4: 15,9'-dicis-Phytofluene <=> 9,15,9'-tricis-zeta-Carotene. 15,9'-dicis-Phytofluene + Plastoquinone <=> 9,15,9'-tricis-zeta-Carotene + Plastoquinol (R09654, EC 1.3.5.5). Catalysed by 15-cis-phytoene desaturase: EW15_0231.
Step 5: 9,15,9'-tricis-zeta-Carotene <=> 9,9'-dicis-zeta-Carotene (R09655, EC 5.2.1.12). Catalysed by zeta-carotene isomerase: EW15_0235.
Step 6: 9,9'-dicis-zeta-Carotene <=> 7,9,9'-tricis-Neurosporene. 9,9'-dicis-zeta-Carotene + Quinone <=> 7,9,9'-tricis-Neurosporene + Hydroquinone (R09656, EC 1.3.5.6). Catalysed by zeta-carotene desaturase: EW15_0204.
Step 7: 7,9,9'-tricis-Neurosporene <=> 7,9,7',9'-tetracis-Lycopene. 7,9,9'-tricis-Neurosporene + Quinone <=> 7,9,7',9'-tetracis-Lycopene + Hydroquinone (R09658, EC 1.3.5.6). Catalysed by zeta-carotene desaturase: EW15_0204.
Step 8: 7,9,7',9'-tetracis-Lycopene <=> Lycopene (R07512, EC 5.2.1.13). Catalysed by prolycopene isomerase: EW15_1528.
Step 9: From the product of step 2: 15-cis-Phytoene <=> all-trans-Phytofluene. Reaction R09692. No gene is listed for this step.
Step 10: all-trans-Phytofluene <=> all-trans-zeta-Carotene. all-trans-Phytofluene + Acceptor <=> all-trans-zeta-Carotene + Reduced acceptor (R04787, EC 1.3.5.5). Catalysed by 15-cis-phytoene desaturase: EW15_0231.
Step 11: all-trans-zeta-Carotene <=> all-trans-Neurosporene. all-trans-zeta-Carotene + Reduced acceptor + Oxygen <=> all-trans-Neurosporene + 2 H2O + Acceptor (R04798, EC 1.3.5.6). Catalysed by zeta-carotene desaturase: EW15_0204.
Step 12: all-trans-Neurosporene <=> Lycopene. all-trans-Neurosporene + Reduced acceptor + Oxygen <=> Lycopene + Acceptor + 2 H2O (R04800, EC 1.3.5.6). Catalysed by zeta-carotene desaturase: EW15_0204.

## Reaction sequence 2
Step 1: Pyruvate <=> (S)-2-Acetolactate. (S)-2-Acetolactate + CO2 <=> 2 Pyruvate (R00226, EC 2.2.1.6). Catalysed by acetolactate synthase I/II/III large subunit: EW15_0624; acetolactate synthase I/III small subunit: EW15_1663.
Step 2: (S)-2-Acetolactate <=> 3-Hydroxy-3-methyl-2-oxobutanoic acid (R05071, EC 1.1.1.86). Catalysed by ketol-acid reductoisomerase: EW15_1793.
Step 3: 3-Hydroxy-3-methyl-2-oxobutanoic acid <=> (R)-2,3-Dihydroxy-3-methylbutanoate. (R)-2,3-Dihydroxy-3-methylbutanoate + NADP+ <=> 3-Hydroxy-3-methyl-2-oxobutanoic acid + NADPH + H+ (R04440, EC 1.1.1.86). Catalysed by ketol-acid reductoisomerase: EW15_1793.
  Alternative to steps 2-3: (S)-2-Acetolactate => (R)-2,3-Dihydroxy-3-methylbutanoate. (R)-2,3-Dihydroxy-3-methylbutanoate + NADP+ <=> (S)-2-Acetolactate + NADPH + H+ (R04439, EC 1.1.1.86). Catalysed by ketol-acid reductoisomerase: EW15_1793.
Step 4: (R)-2,3-Dihydroxy-3-methylbutanoate <=> 3-Methyl-2-oxobutanoic acid. (R)-2,3-Dihydroxy-3-methylbutanoate <=> 3-Methyl-2-oxobutanoic acid + H2O (R04441, EC 4.2.1.9). Catalysed by dihydroxy-acid dehydratase: EW15_0862.
Step 5: 3-Methyl-2-oxobutanoic acid <=> L-Valine. L-Valine + 2-Oxoglutarate <=> 3-Methyl-2-oxobutanoic acid + L-Glutamate (R01214, EC 2.6.1.42). Catalysed by branched-chain amino acid aminotransferase: EW15_1021, EW15_2252.
Step 6: New starting compound: 2-Oxobutanoate <=> (S)-2-Aceto-2-hydroxybutanoate. Pyruvate + 2-Oxobutanoate <=> (S)-2-Aceto-2-hydroxybutanoate + CO2 (R08648, EC 2.2.1.6). Catalysed by acetolactate synthase I/II/III large subunit: EW15_0624; acetolactate synthase I/III small subunit: EW15_1663.
Step 7: (S)-2-Aceto-2-hydroxybutanoate <=> (R)-3-Hydroxy-3-methyl-2-oxopentanoate (R05069, EC 1.1.1.86). Catalysed by ketol-acid reductoisomerase: EW15_1793.
Step 8: (R)-3-Hydroxy-3-methyl-2-oxopentanoate <=> (R)-2,3-Dihydroxy-3-methylpentanoate. (R)-2,3-Dihydroxy-3-methylpentanoate + NADP+ <=> (R)-3-Hydroxy-3-methyl-2-oxopentanoate + NADPH + H+ (R05068, EC 1.1.1.86). Catalysed by ketol-acid reductoisomerase: EW15_1793.
Step 9: (R)-2,3-Dihydroxy-3-methylpentanoate <=> (S)-3-Methyl-2-oxopentanoic acid. (R)-2,3-Dihydroxy-3-methylpentanoate <=> (S)-3-Methyl-2-oxopentanoic acid + H2O (R05070, EC 4.2.1.9). Catalysed by dihydroxy-acid dehydratase: EW15_0862.
Step 10: (S)-3-Methyl-2-oxopentanoic acid <=> L-Isoleucine. L-Isoleucine + 2-Oxoglutarate <=> (S)-3-Methyl-2-oxopentanoic acid + L-Glutamate (R02199, EC 2.6.1.42). Catalysed by branched-chain amino acid aminotransferase: EW15_1021, EW15_2252.

## Reaction sequence 3
Step 1: L-Glutamate <=> L-Glutamyl-tRNA(Glu). tRNA(Glu) + L-Glutamate + ATP <=> L-Glutamyl-tRNA(Glu) + Diphosphate + AMP (R05578, EC 6.1.1.17). Catalysed by glutamyl-tRNA synthetase: EW15_0569.
Step 2: L-Glutamyl-tRNA(Glu) <=> (S)-4-Amino-5-oxopentanoate. L-Glutamyl-tRNA(Glu) + NADPH + H+ <=> (S)-4-Amino-5-oxopentanoate + tRNA(Glu) + NADP+ (R04109, EC 1.2.1.70). Catalysed by glutamyl-tRNA reductase: EW15_0855.
Step 3: (S)-4-Amino-5-oxopentanoate <=> 5-Aminolevulinate. 5-Aminolevulinate <=> (S)-4-Amino-5-oxopentanoate (R02272, EC 5.4.3.8). Catalysed by glutamate-1-semialdehyde 2,1-aminomutase: EW15_0580.
Step 4: 5-Aminolevulinate <=> Porphobilinogen. 2 5-Aminolevulinate <=> Porphobilinogen + 2 H2O (R00036, EC 4.2.1.24). Catalysed by porphobilinogen synthase: EW15_0306.
Step 5: Porphobilinogen <=> Hydroxymethylbilane. 4 Porphobilinogen + H2O <=> Hydroxymethylbilane + 4 Ammonia (R00084, EC 2.5.1.61). Catalysed by hydroxymethylbilane synthase: EW15_0592.
Step 6: Hydroxymethylbilane <=> Uroporphyrinogen III. Hydroxymethylbilane <=> Uroporphyrinogen III + H2O (R03165, EC 4.2.1.75). Catalysed by uroporphyrinogen-III synthase: EW15_0202.
Step 7: Uroporphyrinogen III <=> Coproporphyrinogen III. Uroporphyrinogen III <=> Coproporphyrinogen III + 4 CO2 (R03197, EC 4.1.1.37). Catalysed by uroporphyrinogen decarboxylase: EW15_0680.
Step 8: Coproporphyrinogen III <=> Protoporphyrinogen IX. Coproporphyrinogen III + Oxygen <=> Protoporphyrinogen IX + 2 CO2 + 2 H2O (R03220, EC 1.3.3.3). Catalysed by coproporphyrinogen III oxidase: EW15_2101.
Step 9: Protoporphyrinogen IX => Protoporphyrin. Protoporphyrinogen IX + 3 Acceptor <=> Protoporphyrin + 3 Reduced acceptor (R12605, EC 1.3.99.-). Catalysed by protoporphyrinogen IX oxidase: EW15_1018.
Step 10: Protoporphyrin <=> Heme. Protoporphyrin + Fe2+ <=> Heme + 2 H+ (R00310, EC 4.98.1.1). Catalysed by protoporphyrin/coproporphyrin ferrochelatase: EW15_0623.

## Reaction sequence 4
Step 1: L-Aspartate <=> 4-Phospho-L-aspartate. ATP + L-Aspartate <=> ADP + 4-Phospho-L-aspartate (R00480, EC 2.7.2.4). Catalysed by aspartate kinase: EW15_2202.
Step 2: 4-Phospho-L-aspartate <=> L-Aspartate 4-semialdehyde. L-Aspartate 4-semialdehyde + Orthophosphate + NADP+ <=> 4-Phospho-L-aspartate + NADPH + H+ (R02291, EC 1.2.1.11). Catalysed by aspartate-semialdehyde dehydrogenase: EW15_2208.
Step 3: L-Aspartate 4-semialdehyde <=> (2S,4S)-4-Hydroxy-2,3,4,5-tetrahydrodipicolinate. L-Aspartate 4-semialdehyde + Pyruvate <=> (2S,4S)-4-Hydroxy-2,3,4,5-tetrahydrodipicolinate + H2O (R10147, EC 4.3.3.7). Catalysed by 4-hydroxy-tetrahydrodipicolinate synthase: EW15_2207.
Step 4: (2S,4S)-4-Hydroxy-2,3,4,5-tetrahydrodipicolinate <=> 2,3,4,5-Tetrahydrodipicolinate. 2,3,4,5-Tetrahydrodipicolinate + NAD+ + H2O <=> (2S,4S)-4-Hydroxy-2,3,4,5-tetrahydrodipicolinate + NADH + H+ (R04198, EC 1.17.1.8). Catalysed by 4-hydroxy-tetrahydrodipicolinate reductase: EW15_1077. Alternatively: 2,3,4,5-Tetrahydrodipicolinate + NADP+ + H2O <=> (2S,4S)-4-Hydroxy-2,3,4,5-tetrahydrodipicolinate + NADPH + H+ (R04199, EC 1.17.1.8). Catalysed by 4-hydroxy-tetrahydrodipicolinate reductase: EW15_1077.
Step 5: 2,3,4,5-Tetrahydrodipicolinate <=> LL-2,6-Diaminoheptanedioate. LL-2,6-Diaminoheptanedioate + 2-Oxoglutarate <=> 2,3,4,5-Tetrahydrodipicolinate + L-Glutamate + H2O (R07613, EC 2.6.1.83). Catalysed by LL-diaminopimelate aminotransferase: EW15_2004.
Step 6: LL-2,6-Diaminoheptanedioate <=> meso-2,6-Diaminoheptanedioate (R02735, EC 5.1.1.7). Catalysed by diaminopimelate epimerase: EW15_1011.
Step 7: meso-2,6-Diaminoheptanedioate <=> L-Lysine. meso-2,6-Diaminoheptanedioate <=> L-Lysine + CO2 (R00451, EC 4.1.1.20). Catalysed by diaminopimelate decarboxylase: EW15_1550.

## Reaction sequence 5
Step 1: L-Aspartate <=> 4-Phospho-L-aspartate. Reaction R00480 (EW15_2202), as in step 1 of reaction sequence 4.
Step 2: 4-Phospho-L-aspartate <=> L-Aspartate 4-semialdehyde. Reaction R02291 (EW15_2208), as in step 2 of reaction sequence 4.
Step 3: L-Aspartate 4-semialdehyde <=> L-Homoserine. L-Homoserine + NAD+ <=> L-Aspartate 4-semialdehyde + NADH + H+ (R01773, EC 1.1.1.3). Catalysed by homoserine dehydrogenase: EW15_1598. Alternatively: L-Homoserine + NADP+ <=> L-Aspartate 4-semialdehyde + NADPH + H+ (R01775, EC 1.1.1.3). Catalysed by homoserine dehydrogenase: EW15_1598.
Step 4: L-Homoserine <=> O-Phospho-L-homoserine. ATP + L-Homoserine <=> ADP + O-Phospho-L-homoserine (R01771, EC 2.7.1.39). Catalysed by homoserine kinase: EW15_0692.
Step 5: O-Phospho-L-homoserine <=> L-Threonine. O-Phospho-L-homoserine + H2O <=> L-Threonine + Orthophosphate (R01466, EC 4.2.3.1). Catalysed by threonine synthase: EW15_2287.

## Reaction sequence 6
Step 1: 3-Methyl-2-oxobutanoic acid + Acetyl-CoA <=> alpha-Isopropylmalate. alpha-Isopropylmalate + CoA <=> Acetyl-CoA + 3-Methyl-2-oxobutanoic acid + H2O (R01213, EC 2.3.3.13). Catalysed by 2-isopropylmalate synthase: EW15_1580.
Step 2: alpha-Isopropylmalate <=> (2R,3S)-3-Isopropylmalate. alpha-Isopropylmalate <=> 2-Isopropylmaleate + H2O (R03968, EC 4.2.1.33). Catalysed by 3-isopropylmalate/(R)-2-methylmalate dehydratase large subunit: EW15_0349; 3-isopropylmalate/(R)-2-methylmalate dehydratase small subunit: EW15_0348. Then: (2R,3S)-3-Isopropylmalate <=> 2-Isopropylmaleate + H2O (R04001, EC 4.2.1.33). Catalysed by 3-isopropylmalate/(R)-2-methylmalate dehydratase large subunit: EW15_0349; 3-isopropylmalate/(R)-2-methylmalate dehydratase small subunit: EW15_0348.
Step 3: (2R,3S)-3-Isopropylmalate => 4-Methyl-2-oxopentanoate. (2R,3S)-3-Isopropylmalate + NAD+ <=> (2S)-2-Isopropyl-3-oxosuccinate + NADH + H+ (R04426, EC 1.1.1.85). Catalysed by 3-isopropylmalate dehydrogenase: EW15_0877. Then: 4-Methyl-2-oxopentanoate + CO2 <=> (2S)-2-Isopropyl-3-oxosuccinate (R01652). Non-enzymatic.

## Reaction sequence 7
Step 1: D-Glucose 1-phosphate <=> dTDP-glucose. dTTP + D-Glucose 1-phosphate <=> Diphosphate + dTDP-glucose (R02328, EC 2.7.7.24). Catalysed by glucose-1-phosphate thymidylyltransferase: EW15_2192.
Step 2: dTDP-glucose <=> dTDP-4-oxo-6-deoxy-D-glucose. dTDP-glucose <=> dTDP-4-oxo-6-deoxy-D-glucose + H2O (R06513, EC 4.2.1.46). Catalysed by dTDP-glucose 4,6-dehydratase: EW15_2189.
Step 3: dTDP-4-oxo-6-deoxy-D-glucose <=> dTDP-4-dehydro-beta-L-rhamnose (R06514, EC 5.1.3.13). Catalysed by dTDP-4-dehydrorhamnose 3,5-epimerase: EW15_2180, EW15_2191.
Step 4: dTDP-4-dehydro-beta-L-rhamnose <=> dTDP-L-rhamnose. dTDP-L-rhamnose + NADP+ <=> dTDP-4-dehydro-beta-L-rhamnose + NADPH + H+ (R02777, EC 1.1.1.133). Catalysed by dTDP-4-dehydrorhamnose reductase: EW15_2190.

## Reaction sequence 8
Step 1: Lycopene <=> gamma-Carotene (R05341, EC 5.5.1.19). Catalysed by lycopene beta-cyclase: EW15_0738, EW15_1582.
Step 2: gamma-Carotene <=> beta-Carotene (R03824, EC 5.5.1.19). Catalysed by lycopene beta-cyclase: EW15_0738, EW15_1582.
Step 3: beta-Carotene <=> beta-Cryptoxanthin. beta-Carotene + 2 Reduced ferredoxin + H+ + Oxygen <=> beta-Cryptoxanthin + 2 Oxidized ferredoxin + H2O (R07558, EC 1.14.13.-). Catalysed by beta-carotene hydroxylase: EW15_0328.
Step 4: beta-Cryptoxanthin <=> Zeaxanthin. beta-Cryptoxanthin + 2 Reduced ferredoxin + H+ + Oxygen <=> Zeaxanthin + 2 Oxidized ferredoxin + H2O (R07559, EC 1.14.13.-). Catalysed by beta-carotene hydroxylase: EW15_0328.

## Reaction sequence 9
Step 1: L-Serine <=> O-Acetyl-L-serine. L-Serine + Acetyl-CoA <=> O-Acetyl-L-serine + CoA (R00586, EC 2.3.1.30). Catalysed by serine O-acetyltransferase: EW15_2163.
Step 2: O-Acetyl-L-serine + Hydrogen sulfide <=> L-Cysteine. O-Acetyl-L-serine + Hydrogen sulfide <=> L-Cysteine + Acetate (R00897, EC 2.5.1.47). Catalysed by cysteine synthase: EW15_0210, EW15_0472.

## Reaction sequence 10 (genes listed for only part of it)
Step 1: 5-Phospho-alpha-D-ribose 1-diphosphate <=> 1-(5-Phospho-D-ribosyl)-ATP. 1-(5-Phospho-D-ribosyl)-ATP + Diphosphate <=> ATP + 5-Phospho-alpha-D-ribose 1-diphosphate (R01071, EC 2.4.2.17). Catalysed by ATP phosphoribosyltransferase: EW15_0657; ATP phosphoribosyltransferase regulatory subunit: EW15_0996.
Step 2: 1-(5-Phospho-D-ribosyl)-ATP <=> Phosphoribosyl-AMP. 1-(5-Phospho-D-ribosyl)-ATP + H2O <=> Phosphoribosyl-AMP + Diphosphate (R04035, EC 3.6.1.31). Catalysed by phosphoribosyl-AMP cyclohydrolase / phosphoribosyl-ATP pyrophosphohydrolase: EW15_0675.
Step 3: Phosphoribosyl-AMP <=> 5-(5-Phospho-D-ribosylaminoformimino)-1-(5-phosphoribosyl)-imidazole-4-carboxamide. Phosphoribosyl-AMP + H2O <=> 5-(5-Phospho-D-ribosylaminoformimino)-1-(5-phosphoribosyl)-imidazole-4-carboxamide (R04037, EC 3.5.4.19). Catalysed by phosphoribosyl-AMP cyclohydrolase / phosphoribosyl-ATP pyrophosphohydrolase: EW15_0675.
Step 4: 5-(5-Phospho-D-ribosylaminoformimino)-1-(5-phosphoribosyl)-imidazole-4-carboxamide <=> N-(5'-Phospho-D-1'-ribulosylformimino)-5-amino-1-(5''-phospho-D-ribosyl)-4-imidazolecarboxamide (R04640, EC 5.3.1.16). Catalysed by phosphoribosylformimino-5-aminoimidazole carboxamide ribotide isomerase: EW15_0887.
Step 5: N-(5'-Phospho-D-1'-ribulosylformimino)-5-amino-1-(5''-phospho-D-ribosyl)-4-imidazolecarboxamide <=> D-erythro-1-(Imidazol-4-yl)glycerol 3-phosphate. N-(5'-Phospho-D-1'-ribulosylformimino)-5-amino-1-(5''-phospho-D-ribosyl)-4-imidazolecarboxamide + L-Glutamine <=> D-erythro-1-(Imidazol-4-yl)glycerol 3-phosphate + 1-(5'-Phosphoribosyl)-5-amino-4-imidazolecarboxamide + L-Glutamate (R04558, EC 4.3.2.10). Catalysed by imidazole glycerol-phosphate synthase subunit HisF: EW15_0513; imidazole glycerol-phosphate synthase subunit HisH: EW15_1588.
Step 6: D-erythro-1-(Imidazol-4-yl)glycerol 3-phosphate <=> 3-(Imidazol-4-yl)-2-oxopropyl phosphate. D-erythro-1-(Imidazol-4-yl)glycerol 3-phosphate <=> 3-(Imidazol-4-yl)-2-oxopropyl phosphate + H2O (R03457, EC 4.2.1.19). Catalysed by imidazoleglycerol-phosphate dehydratase: EW15_0374.
Step 7: 3-(Imidazol-4-yl)-2-oxopropyl phosphate <=> L-Histidinol phosphate. L-Histidinol phosphate + 2-Oxoglutarate <=> 3-(Imidazol-4-yl)-2-oxopropyl phosphate + L-Glutamate (R03243, EC 2.6.1.9). Catalysed by histidinol-phosphate aminotransferase: EW15_0275.
Step 8: L-Histidinol phosphate <=> L-Histidinol. Reaction R03013. No gene is listed for this step.
Step 9: L-Histidinol <=> L-Histidinal. L-Histidinol + NAD+ <=> L-Histidinal + NADH + H+ (R03012, EC 1.1.1.23). Catalysed by histidinol dehydrogenase: EW15_1942.
Step 10: L-Histidinal <=> L-Histidine. L-Histidinal + H2O + NAD+ <=> L-Histidine + NADH + H+ (R01163, EC 1.1.1.23). Catalysed by histidinol dehydrogenase: EW15_1942.

## Reaction sequence 11 (genes listed for only part of it)
Step 1: Chorismate <=> Isochorismate (R01717, EC 5.4.4.2). Catalysed by menaquinone-specific isochorismate synthase: EW15_0266.
Step 2: Isochorismate <=> 2-Succinyl-5-enolpyruvyl-6-hydroxy-3-cyclohexene-1-carboxylate. Isochorismate + 2-Oxoglutarate <=> 2-Succinyl-5-enolpyruvyl-6-hydroxy-3-cyclohexene-1-carboxylate + CO2 (R08165, EC 2.2.1.9). Catalysed by 2-succinyl-5-enolpyruvyl-6-hydroxy-3-cyclohexene-1-carboxylate synthase: EW15_0705.
Step 3: 2-Succinyl-5-enolpyruvyl-6-hydroxy-3-cyclohexene-1-carboxylate <=> (1R,6R)-6-Hydroxy-2-succinylcyclohexa-2,4-diene-1-carboxylate. Reaction R08166. No gene is listed for this step.
Step 4: (1R,6R)-6-Hydroxy-2-succinylcyclohexa-2,4-diene-1-carboxylate <=> 2-Succinylbenzoate. 2-Succinylbenzoate + H2O <=> (1R,6R)-6-Hydroxy-2-succinylcyclohexa-2,4-diene-1-carboxylate (R04031, EC 4.2.1.113). Catalysed by o-succinylbenzoate synthase: EW15_0264.
Step 5: 2-Succinylbenzoate <=> 2-Succinylbenzoyl-CoA. ATP + 2-Succinylbenzoate + CoA <=> AMP + Diphosphate + 2-Succinylbenzoyl-CoA (R04030, EC 6.2.1.26). Catalysed by o-succinylbenzoate---CoA ligase: EW15_0263.
Step 6: 2-Succinylbenzoyl-CoA <=> 1,4-Dihydroxy-2-naphthoyl-CoA. 2-Succinylbenzoyl-CoA <=> 1,4-Dihydroxy-2-naphthoyl-CoA + H2O (R07263, EC 4.1.3.36). Catalysed by naphthoate synthase: EW15_0706.
Step 7: 1,4-Dihydroxy-2-naphthoyl-CoA <=> 1,4-Dihydroxy-2-naphthoate. 1,4-Dihydroxy-2-naphthoyl-CoA + H2O <=> 1,4-Dihydroxy-2-naphthoate + CoA (R07262, EC 3.1.2.28). Catalysed by 1,4-dihydroxy-2-naphthoyl-CoA hydrolase: EW15_0262.
Step 8: 1,4-Dihydroxy-2-naphthoate => 2-Carboxy-1,4-naphthoquinone. Reaction R12254. No gene is listed for this step.
Step 9: 2-Carboxy-1,4-naphthoquinone + Phytyl diphosphate <=> 2-Phytyl-1,4-naphthoquinone. Phytyl diphosphate + 2-Carboxy-1,4-naphthoquinone <=> 2-Phytyl-1,4-naphthoquinone + Diphosphate + CO2 (R12255, EC 2.5.1.130). Catalysed by 2-carboxy-1,4-naphthoquinone phytyltransferase: EW15_0265.
Step 10: 2-Phytyl-1,4-naphthoquinone <=> Demethylphylloquinol. 2-Phytyl-1,4-naphthoquinone + NADPH + H+ <=> Demethylphylloquinol + NADP+ (R11061, EC 1.6.5.12). Catalysed by demethylphylloquinone reductase: EW15_0164.
Step 11: Demethylphylloquinol <=> Phylloquinol. Demethylphylloquinol + S-Adenosyl-L-methionine <=> Phylloquinol + S-Adenosyl-L-homocysteine (R04994, EC 2.1.1.329). Catalysed by demethylphylloquinol methyltransferase: EW15_0514.

## Reaction sequence 12 (genes listed for only part of it)
Step 1: GTP <=> 2,5-Diamino-6-(5-phospho-D-ribosylamino)pyrimidin-4(3H)-one. GTP + 4 H2O <=> Formate + 2,5-Diamino-6-(5-phospho-D-ribosylamino)pyrimidin-4(3H)-one + 2 Orthophosphate (R00425, EC 3.5.4.25). Catalysed by 3,4-dihydroxy 2-butanone 4-phosphate synthase / GTP cyclohydrolase II: EW15_1006.
Step 2: 2,5-Diamino-6-(5-phospho-D-ribosylamino)pyrimidin-4(3H)-one <=> 5-Amino-6-(5'-phosphoribosylamino)uracil. 2,5-Diamino-6-(5-phospho-D-ribosylamino)pyrimidin-4(3H)-one + H2O <=> 5-Amino-6-(5'-phosphoribosylamino)uracil + Ammonia (R03459, EC 3.5.4.26). Catalysed by diaminohydroxyphosphoribosylaminopyrimidine deaminase / 5-amino-6-(5-phosphoribosylamino)uracil reductase: EW15_1741.
Step 3: 5-Amino-6-(5'-phosphoribosylamino)uracil <=> 5-Amino-6-(5'-phospho-D-ribitylamino)uracil. 5-Amino-6-(5'-phospho-D-ribitylamino)uracil + NADP+ <=> 5-Amino-6-(5'-phosphoribosylamino)uracil + NADPH + H+ (R03458, EC 1.1.1.193). Catalysed by diaminohydroxyphosphoribosylaminopyrimidine deaminase / 5-amino-6-(5-phosphoribosylamino)uracil reductase: EW15_1741.
Step 4: 5-Amino-6-(5'-phospho-D-ribitylamino)uracil <=> 5-Amino-6-(1-D-ribitylamino)uracil. Reaction R07280. No gene is listed for this step.
Step 5: New starting compound: D-Ribulose 5-phosphate <=> L-3,4-Dihydroxybutan-2-one 4-phosphate. D-Ribulose 5-phosphate <=> L-3,4-Dihydroxybutan-2-one 4-phosphate + Formate (R07281, EC 4.1.99.12). Catalysed by 3,4-dihydroxy 2-butanone 4-phosphate synthase / GTP cyclohydrolase II: EW15_1006.
Step 6: 5-Amino-6-(1-D-ribitylamino)uracil + L-3,4-Dihydroxybutan-2-one 4-phosphate <=> 6,7-Dimethyl-8-(D-ribityl)lumazine. 5-Amino-6-(1-D-ribitylamino)uracil + L-3,4-Dihydroxybutan-2-one 4-phosphate <=> 6,7-Dimethyl-8-(D-ribityl)lumazine + 2 H2O + Orthophosphate (R04457, EC 2.5.1.78). Catalysed by 6,7-dimethyl-8-ribityllumazine synthase: EW15_2196.
Step 7: 6,7-Dimethyl-8-(D-ribityl)lumazine <=> Riboflavin. 2 6,7-Dimethyl-8-(D-ribityl)lumazine <=> Riboflavin + 5-Amino-6-(1-D-ribitylamino)uracil (R00066, EC 2.5.1.9). Catalysed by riboflavin synthase: EW15_0525.
Step 8: Riboflavin <=> FMN. ATP + Riboflavin <=> ADP + FMN (R00549, EC 2.7.1.26). Catalysed by riboflavin kinase / FMN adenylyltransferase: EW15_1749.
Step 9: FMN <=> FAD. ATP + FMN <=> Diphosphate + FAD (R00161, EC 2.7.7.2). Catalysed by riboflavin kinase / FMN adenylyltransferase: EW15_1749.

## Reaction sequence 13 (genes listed for only part of it)
Step 1: D-Glyceraldehyde 3-phosphate + Pyruvate <=> 1-Deoxy-D-xylulose 5-phosphate. Pyruvate + D-Glyceraldehyde 3-phosphate <=> 1-Deoxy-D-xylulose 5-phosphate + CO2 (R05636, EC 2.2.1.7). Catalysed by 1-deoxy-D-xylulose-5-phosphate synthase: EW15_0988.
Step 2: 1-Deoxy-D-xylulose 5-phosphate <=> 2-C-Methyl-D-erythritol 4-phosphate. 2-C-Methyl-D-erythritol 4-phosphate + NADP+ <=> 1-Deoxy-D-xylulose 5-phosphate + NADPH + H+ (R05688, EC 1.1.1.267). Catalysed by 1-deoxy-D-xylulose-5-phosphate reductoisomerase: EW15_1651.
Step 3: 2-C-Methyl-D-erythritol 4-phosphate <=> 4-(Cytidine 5'-diphospho)-2-C-methyl-D-erythritol. 2-C-Methyl-D-erythritol 4-phosphate + CTP <=> 4-(Cytidine 5'-diphospho)-2-C-methyl-D-erythritol + Diphosphate (R05633, EC 2.7.7.60). Catalysed by 2-C-methyl-D-erythritol 4-phosphate cytidylyltransferase: EW15_0549.
Step 4: 4-(Cytidine 5'-diphospho)-2-C-methyl-D-erythritol <=> 2-Phospho-4-(cytidine 5'-diphospho)-2-C-methyl-D-erythritol. 4-(Cytidine 5'-diphospho)-2-C-methyl-D-erythritol + ATP <=> 2-Phospho-4-(cytidine 5'-diphospho)-2-C-methyl-D-erythritol + ADP (R05634, EC 2.7.1.148). Catalysed by 4-diphosphocytidyl-2-C-methyl-D-erythritol kinase: EW15_0967.
Step 5: 2-Phospho-4-(cytidine 5'-diphospho)-2-C-methyl-D-erythritol <=> 2-C-Methyl-D-erythritol 2,4-cyclodiphosphate. 2-Phospho-4-(cytidine 5'-diphospho)-2-C-methyl-D-erythritol <=> 2-C-Methyl-D-erythritol 2,4-cyclodiphosphate + CMP (R05637, EC 4.6.1.12). Catalysed by 2-C-methyl-D-erythritol 2,4-cyclodiphosphate synthase: EW15_1758.
Step 6: 2-C-Methyl-D-erythritol 2,4-cyclodiphosphate <=> 1-Hydroxy-2-methyl-2-butenyl 4-diphosphate. 2-C-Methyl-D-erythritol 2,4-cyclodiphosphate + 2 Reduced ferredoxin <=> 1-Hydroxy-2-methyl-2-butenyl 4-diphosphate + H2O + 2 Oxidized ferredoxin (R08689, EC 1.17.7.1). Catalysed by (E)-4-hydroxy-3-methylbut-2-enyl-diphosphate synthase: EW15_0778. Alternatively: 1-Hydroxy-2-methyl-2-butenyl 4-diphosphate + H2O + Oxidized flavodoxin <=> 2-C-Methyl-D-erythritol 2,4-cyclodiphosphate + Reduced flavodoxin (R10859, EC 1.17.7.3). Catalysed by (E)-4-hydroxy-3-methylbut-2-enyl-diphosphate synthase: EW15_0778.
Step 7: 1-Hydroxy-2-methyl-2-butenyl 4-diphosphate <=> Isopentenyl diphosphate. 1-Hydroxy-2-methyl-2-butenyl 4-diphosphate + 2 Reduced ferredoxin + 2 H+ <=> Isopentenyl diphosphate + 2 Oxidized ferredoxin + H2O (R05884, EC 1.17.7.4). Catalysed by 4-hydroxy-3-methylbut-2-en-1-yl diphosphate reductase: EW15_0357.
Step 8: Isopentenyl diphosphate <=> Dimethylallyl diphosphate. Reaction R01123. No gene is listed for this step.

## Reaction sequence 14 (genes listed for only part of it)
Step 1: D-Ribulose 1,5-bisphosphate <=> 2-Phosphoglycolate + 3-Phospho-D-glycerate. D-Ribulose 1,5-bisphosphate + Oxygen <=> 3-Phospho-D-glycerate + 2-Phosphoglycolate (R03140, EC 4.1.1.39). Catalysed by ribulose-bisphosphate carboxylase large chain: EW15_0646; ribulose-bisphosphate carboxylase small chain: EW15_0647.
Step 2: 2-Phosphoglycolate <=> Glycolate. 2-Phosphoglycolate + H2O <=> Glycolate + Orthophosphate (R01334, EC 3.1.3.18). Catalysed by phosphoglycolate phosphatase: EW15_0416.
Step 3: Glycolate + Oxygen <=> Glyoxylate + Hydrogen peroxide. Reaction R00475. No gene is listed for this step.
Step 4: Hydrogen peroxide <=> Oxygen. Reaction R00009. No gene is listed for this step.
Step 5: From the product of step 3: Glyoxylate + L-Glutamate <=> 2-Oxoglutarate + Glycine. Glycine + 2-Oxoglutarate <=> Glyoxylate + L-Glutamate (R00372, EC 2.6.1.44). Catalysed by alanine-glyoxylate transaminase / serine-glyoxylate transaminase / serine-pyruvate transaminase: EW15_0824.
  Alternative to step 5: Glyoxylate => Glycine. L-Alanine + Glyoxylate <=> Pyruvate + Glycine (R00369, EC 2.6.1.44). Catalysed by alanine-glyoxylate transaminase / serine-glyoxylate transaminase / serine-pyruvate transaminase: EW15_0824.
Step 6: Glycine <=> L-Serine. 5,10-Methylenetetrahydrofolate + Glycine + H2O <=> Tetrahydrofolate + L-Serine (R00945, EC 2.1.2.1). Catalysed by glycine hydroxymethyltransferase: EW15_0351.
Step 7: L-Serine + Glyoxylate <=> Hydroxypyruvate + Glycine (R00588, EC 2.6.1.45). Catalysed by alanine-glyoxylate transaminase / serine-glyoxylate transaminase / serine-pyruvate transaminase: EW15_0824.
Step 8: Hydroxypyruvate <=> D-Glycerate. Reaction R01388 or R01392. No gene is listed for this step.
Step 9: D-Glycerate <=> 3-Phospho-D-glycerate. ATP + D-Glycerate <=> ADP + 3-Phospho-D-glycerate (R01514, EC 2.7.1.31). Catalysed by D-glycerate 3-kinase: EW15_0933.
Step 10: From the product of step 7: Glycine <=> Ammonia. Glycine + Tetrahydrofolate + NAD+ <=> 5,10-Methylenetetrahydrofolate + Ammonia + CO2 + NADH + H+ (R01221, EC 1.4.1.27). Catalysed by glycine cleavage system P protein (glycine dehydrogenase): EW15_2223; dihydrolipoyl dehydrogenase: EW15_1775; glycine cleavage system T protein (aminomethyltransferase): EW15_2246; glycine cleavage system H protein: EW15_2224.

## Reaction sequence 15 (genes listed for only part of it)
Step 1: Phosphoenolpyruvate + D-Erythrose 4-phosphate <=> 2-Dehydro-3-deoxy-D-arabino-heptonate 7-phosphate. Phosphoenolpyruvate + D-Erythrose 4-phosphate + H2O <=> 2-Dehydro-3-deoxy-D-arabino-heptonate 7-phosphate + Orthophosphate (R01826, EC 2.5.1.54). Catalysed by 3-deoxy-7-phosphoheptulonate synthase: EW15_2266.
Step 2: 2-Dehydro-3-deoxy-D-arabino-heptonate 7-phosphate <=> 3-Dehydroquinate. 2-Dehydro-3-deoxy-D-arabino-heptonate 7-phosphate <=> 3-Dehydroquinate + Orthophosphate (R03083, EC 4.2.3.4). Catalysed by 3-dehydroquinate synthase: EW15_0785.
Step 3: 3-Dehydroquinate <=> 3-Dehydroshikimate. 3-Dehydroquinate <=> 3-Dehydroshikimate + H2O (R03084, EC 4.2.1.10). Catalysed by 3-dehydroquinate dehydratase II: EW15_0453.
Step 4: 3-Dehydroshikimate <=> Shikimate. Reaction R02413. No gene is listed for this step.
Step 5: Shikimate <=> Shikimate 3-phosphate. ATP + Shikimate <=> ADP + Shikimate 3-phosphate (R02412, EC 2.7.1.71). Catalysed by shikimate kinase: EW15_0195.
Step 6: Shikimate 3-phosphate <=> 5-O-(1-Carboxyvinyl)-3-phosphoshikimate. Phosphoenolpyruvate + Shikimate 3-phosphate <=> Orthophosphate + 5-O-(1-Carboxyvinyl)-3-phosphoshikimate (R03460, EC 2.5.1.19). Catalysed by 3-phosphoshikimate 1-carboxyvinyltransferase: EW15_0711.
Step 7: 5-O-(1-Carboxyvinyl)-3-phosphoshikimate <=> Chorismate. 5-O-(1-Carboxyvinyl)-3-phosphoshikimate <=> Chorismate + Orthophosphate (R01714, EC 4.2.3.5). Catalysed by chorismate synthase: EW15_0317.

## Reaction sequence 16
Step 1: Chorismate <=> Anthranilate. Chorismate + Ammonia <=> Anthranilate + Pyruvate + H2O (R00985, EC 4.1.3.27). Catalysed by anthranilate synthase component I: EW15_2096. Alternatively: Chorismate + L-Glutamine <=> Anthranilate + Pyruvate + L-Glutamate (R00986, EC 4.1.3.27). Catalysed by anthranilate synthase component I: EW15_2096.
Step 2: Anthranilate <=> N-(5-Phospho-D-ribosyl)anthranilate. N-(5-Phospho-D-ribosyl)anthranilate + Diphosphate <=> Anthranilate + 5-Phospho-alpha-D-ribose 1-diphosphate (R01073, EC 2.4.2.18). Catalysed by anthranilate phosphoribosyltransferase: EW15_0944.
Step 3: N-(5-Phospho-D-ribosyl)anthranilate <=> 1-(2-Carboxyphenylamino)-1-deoxy-D-ribulose 5-phosphate (R03509, EC 5.3.1.24). Catalysed by phosphoribosylanthranilate isomerase: EW15_0633.
Step 4: 1-(2-Carboxyphenylamino)-1-deoxy-D-ribulose 5-phosphate <=> Indoleglycerol phosphate. 1-(2-Carboxyphenylamino)-1-deoxy-D-ribulose 5-phosphate <=> Indoleglycerol phosphate + CO2 + H2O (R03508, EC 4.1.1.48). Catalysed by indole-3-glycerol phosphate synthase: EW15_1774.
Step 5: Indoleglycerol phosphate <=> L-Tryptophan. L-Serine + Indoleglycerol phosphate <=> L-Tryptophan + D-Glyceraldehyde 3-phosphate + H2O (R02722, EC 4.2.1.20). Catalysed by tryptophan synthase alpha chain: EW15_0669; tryptophan synthase beta chain: EW15_0252.

## Reaction sequence 17 (genes listed for only part of it)
Step 1: Ammonia <=> L-Glutamine. ATP + L-Glutamate + Ammonia <=> ADP + Orthophosphate + L-Glutamine (R00253, EC 6.3.1.2). Catalysed by glutamine synthetase: EW15_0822.
Step 2: L-Glutamine <=> Carbamoyl phosphate. 2 ATP + L-Glutamine + HCO3- + H2O <=> 2 ADP + Orthophosphate + L-Glutamate + Carbamoyl phosphate (R00575, EC 6.3.5.5). Catalysed by carbamoyl-phosphate synthase large subunit: EW15_0909; carbamoyl-phosphate synthase small subunit: EW15_0945.
Step 3: Carbamoyl phosphate <=> L-Citrulline. Carbamoyl phosphate + L-Ornithine <=> Orthophosphate + L-Citrulline (R01398, EC 2.1.3.3). Catalysed by ornithine carbamoyltransferase: EW15_1739.
Step 4: L-Citrulline <=> N-(L-Arginino)succinate. ATP + L-Citrulline + L-Aspartate <=> AMP + Diphosphate + N-(L-Arginino)succinate (R01954, EC 6.3.4.5). Catalysed by argininosuccinate synthase: EW15_2276.
Step 5: N-(L-Arginino)succinate <=> L-Arginine. N-(L-Arginino)succinate <=> Fumarate + L-Arginine (R01086, EC 4.3.2.1). Catalysed by argininosuccinate lyase: EW15_0013.
Step 6: L-Arginine <=> CO2 + Ammonia. Reaction R13308. No gene is listed for this step.

## Reaction sequence 18 (genes listed for only part of it)
Step 1: D-Glucose 1-phosphate <=> ADP-glucose. ATP + D-Glucose 1-phosphate <=> Diphosphate + ADP-glucose (R00948, EC 2.7.7.27). Catalysed by glucose-1-phosphate adenylyltransferase: EW15_0857.
Step 2: ADP-glucose <=> Amylose. ADP-glucose + Amylose <=> ADP + Amylose (R02421, EC 2.4.1.21). Catalysed by starch synthase: EW15_0707.
Step 3: Amylose <=> Starch (R02110, EC 2.4.1.18). Catalysed by 1,4-alpha-glucan branching enzyme: EW15_0681; 1,4-alpha-glucan branching enzyme: EW15_1581.
Step 4: Starch <=> Maltodextrin. Starch + n H2O <=> (n+1) Maltodextrin (R11261, EC 3.2.1.68). Catalysed by isoamylase: EW15_1806.
Step 5: Maltodextrin <=> 1-alpha-D-[(1->4)-alpha-D-Glucosyl](n-1)-alpha-D-glucopyranoside. Reaction R01824. No gene is listed for this step.
Step 6: 1-alpha-D-[(1->4)-alpha-D-Glucosyl](n-1)-alpha-D-glucopyranoside <=> alpha,alpha-Trehalose. Reaction R11256. No gene is listed for this step.

## Reaction sequence 19
Step 1: Chorismate <=> Prephenate (R01715, EC 5.4.99.5). Catalysed by chorismate mutase: EW15_1710.
Step 2: Prephenate <=> Phenylpyruvate. Prephenate <=> Phenylpyruvate + H2O + CO2 (R01373, EC 4.2.1.51). Catalysed by prephenate dehydratase: EW15_2009.
Step 3: Phenylpyruvate <=> L-Phenylalanine. L-Phenylalanine + 2-Oxoglutarate <=> Phenylpyruvate + L-Glutamate (R00694, EC 2.6.1.1, 2.6.1.9). Catalysed by aspartate aminotransferase: EW15_0775; histidinol-phosphate aminotransferase: EW15_0275.

## Reaction sequence 20
Step 1: Dimethylallyl diphosphate + Isopentenyl diphosphate <=> Geranyl diphosphate. Dimethylallyl diphosphate + Isopentenyl diphosphate <=> Diphosphate + Geranyl diphosphate (R01658, EC 2.5.1.1). Catalysed by geranylgeranyl diphosphate synthase, type II: EW15_1575.
Step 2: Geranyl diphosphate + Isopentenyl diphosphate <=> trans,trans-Farnesyl diphosphate. Geranyl diphosphate + Isopentenyl diphosphate <=> Diphosphate + trans,trans-Farnesyl diphosphate (R02003, EC 2.5.1.10). Catalysed by geranylgeranyl diphosphate synthase, type II: EW15_1575.
Step 3: trans,trans-Farnesyl diphosphate + Isopentenyl diphosphate <=> Geranylgeranyl diphosphate. trans,trans-Farnesyl diphosphate + Isopentenyl diphosphate <=> Diphosphate + Geranylgeranyl diphosphate (R02061, EC 2.5.1.29). Catalysed by geranylgeranyl diphosphate synthase, type II: EW15_1575.

## Further reactions
  2-Methyl-6-phytylquinol <=> 2,3-Dimethyl-5-phytylquinol. 2-Methyl-6-phytylquinol + S-Adenosyl-L-methionine <=> 2,3-Dimethyl-5-phytylquinol + S-Adenosyl-L-homocysteine (R07501, EC 2.1.1.295). Catalysed by MPBQ/MSBQ methyltransferase: EW15_2010.
  6-Geranylgeranyl-2-methylbenzene-1,4-diol <=> 6-Geranylgeranyl-2,3-dimethylbenzene-1,4-diol. S-Adenosyl-L-methionine + 6-Geranylgeranyl-2-methylbenzene-1,4-diol <=> S-Adenosyl-L-homocysteine + 6-Geranylgeranyl-2,3-dimethylbenzene-1,4-diol (R10710, EC 2.1.1.295). Catalysed by MPBQ/MSBQ methyltransferase: EW15_2010.
  trans-Anhydromevalonate 5-phosphate <=> Isopentenyl phosphate. trans-Anhydromevalonate 5-phosphate <=> Isopentenyl phosphate + CO2 (R12895, EC 4.1.1.126). Catalysed by flavin prenyltransferase: EW15_1059.
  Chorismate <=> 4-Hydroxybenzoate. 4-Hydroxybenzoate + Pyruvate <=> Chorismate (R01302, EC 4.1.3.40). Catalysed by chorismate lyase: EW15_2231.
  4-Hydroxybenzoate + all-trans-Polyprenyl diphosphate <=> 4-Hydroxy-3-polyprenylbenzoate. all-trans-Polyprenyl diphosphate + 4-Hydroxybenzoate <=> 4-Hydroxy-3-polyprenylbenzoate + Diphosphate (R05000, EC 2.5.1.39). Catalysed by 4-hydroxybenzoate polyprenyltransferase: EW15_0551.
  4-Hydroxy-3-polyprenylbenzoate <=> 2-Polyprenylphenol. 2-Polyprenylphenol + CO2 <=> 4-Hydroxy-3-polyprenylbenzoate (R04985, EC 4.1.1.98). Catalysed by 4-hydroxy-3-polyprenylbenzoate decarboxylase: EW15_0712; flavin prenyltransferase: EW15_1059.
  2-Polyprenyl-6-methoxyphenol <=> 2-Methoxy-6-all-trans-polyprenyl-1,4-benzoquinol. 2-Polyprenyl-6-methoxyphenol + Oxygen <=> 2-Methoxy-6-all-trans-polyprenyl-1,4-benzoquinol + H2O (R12658, EC 1.14.13.-). Catalysed by 2-octaprenyl-6-methoxyphenol hydroxylase: EW15_1075.
  D-Mannose 1-phosphate <=> GDP-mannose. GTP + D-Mannose 1-phosphate <=> Diphosphate + GDP-mannose (R00885, EC 2.7.7.13). Catalysed by mannose-1-phosphate guanylyltransferase: EW15_2128.

Name of this pathway: Biosynthesis of secondary metabolites - Prochlorococcus sp. MIT 0801
KEGG pathway prm01110
Class: Pathway map
